The Consensus Genome-Scale Metabolic Model of Yeast (hongzhonglu/digital_cell_course), a genome-scale metabolic model of Saccharomyces cerevisiae S288C: subsystems with one or two reactions

- H+ + L-alanine + pimeloyl-CoA -> 8-amino-7-oxononanoate + carbon dioxide + coenzyme A in the cytoplasm. 8-amino-7-oxononanoate synthase, no gene assigned. PMID 16269718. model.S(601,77) curated (PR #222)
Subsystem: Biotin metabolism

- H+ + NADH + phenylacetaldehyde -> 2-phenylethanol + NAD in the cytoplasm. aldehyde dehydrogenase (2-phenylethanol, NAD) (EC 1.1.1.-, 1.1.1.1, 1.1.1.284), encoded by ADH5 or SFA1 or ADH1. PMID 12702265.
- H+ + phenylacetic acid -> 4-hydroxyphenyl acetate in the cytoplasm. R06790, no gene assigned. metabolites observed in metabolomics data (PR #156) | MetaNetX ID curated (PR #220)
Subsystem: Phenylalanine metabolism

- cis-aconitate <-> trans-aconitate in the mitochondrion. spontaneous cis-aconitate(3-) to trans-aconitate, no gene assigned. PMID 11329290.
- cis-aconitate <-> trans-aconitate in the cytoplasm. spontaneous cis-aconitate(3-) to trans-aconitate, no gene assigned. PMID 11329290.
Subsystem: C5-branched dibasic acid metabolism

- dihydroxyacetone phosphate -> methylglyoxal + phosphate in the cytoplasm. methylglyoxal synthase, no gene assigned.
Subsystem: Propanoate metabolism

- fumarate + H+ + NADH -> NAD + succinate in the mitochondrion. succinate:NAD+ oxidoreductase (EC 1.3.1.6), encoded by OSM1. added after new annotation (PR #142) | rxnDirection curated (PR #227)
Subsystem: Cellular response to anaerobic conditions

- 2 H+ + 2 superoxide -> hydrogen peroxide + oxygen in the cytoplasm. superoxide:superoxide oxidoreductase (EC 1.15.1.1), encoded by SOD1. added after new annotation (PR #142) | rxnDirection curated (PR #227)
Subsystem: Superoxide metabolism

- ammonium + ATP + Peptide diphthine -> AMP + diphosphate + H+ + Peptide diphthamide in the cytoplasm. diphthine:ammonia ligase (AMP-forming) (EC 6.3.1.14), encoded by DPH6. added after new annotation (PR #142)
Subsystem: Peptidyl-diphthamide biosynthetic process

- 2 H2O + NAD + D-Glucuronolactone -> 3 H+ + NADH + D-Glucarate in the cytoplasm. D-Glucuronolactone:NAD+ oxidoreductase (EC 1.2.1.3), encoded by HFD1. added after new annotation (PR #142) | rxnDirection curated (PR #227)
- H2O + NAD + 4-Trimethylammoniobutanal <-> 2 H+ + NADH + 4-Trimethylammoniobutanoate in the cytoplasm. 4-Trimethylammoniobutanal:NAD+ 1-oxidoreductase; 4-Trimethylammoniobutanal:NAD+ oxidoreductase (EC 1.2.1.3), encoded by HFD1. added after new annotation (PR #142) | model.S(601,3658) curated (PR #222)
Subsystem: Ascorbate and aldarate metabolism

- H2O + NAD + 2-trans,6-trans-Farnesal <-> 2 H+ + NADH + Farnesoic acid in the cytoplasm. farnesal:NAD+ oxidoreductase (EC 1.2.1.3), encoded by HFD1. added after new annotation (PR #142) | model.S(601,3668) curated (PR #222)
Subsystem: Insect hormone biosynthesis

- H2O + cysteamine S-phosphate -> phosphate + cysteamine in the cytoplasm. alkaline phosphatase (EC 3.1.3.-), no gene assigned. added after the Biolog update (PR #149); rhea:37251;cysteamine S-phosphate_P Source
- oxygen + cysteamine -> H+ + hypotaurine in the cytoplasm. Cysteamine:oxygen oxidoreductase (EC 1.13.11.19), no gene assigned. added after the Biolog update (PR #149); rhea:14409;cysteamine S-phosphate_P Source
Subsystem: Taurine and hypotaurine metabolism